EMBL GEMs Lacticigenium naphtae DSM 19658: Glycerophospholipid metabolism
Organism: Lacticigenium naphtae DSM 19658
89 reactions and 6 genes.
The model file names no subsystems; reactions are grouped by the subsystem or pathway that their identifiers have in BiGG, VMH, KEGG or MetaCyc, so a group may be only a fragment of its pathway.

- 2-Acyl-sn-glycero-3-phosphoethanolamine (n-C12:0) + ATP + Dodecanoate (n-C12:0) → AMP + Phosphatidylethanolamine (didodecanoyl, n-C12:0) + Diphosphate in the cytosol. 2-acyl-glycerophospho-ethanolamine acyltransferase (n-C12:0), no gene assigned.
- 2-Acyl-sn-glycero-3-phosphoethanolamine (n-C14:0) + ATP + Tetradecanoate (n-C14:0) → AMP + Phosphatidylethanolamine (ditetradecanoyl, n-C14:0) + Diphosphate in the cytosol. 2-acyl-glycerophospho-ethanolamine acyltransferase (n-C14:0), no gene assigned.
- 2-Acyl-sn-glycero-3-phosphoethanolamine (n-C14:1) + ATP + Tetradecenoate (n-C14:1) → AMP + Phosphatidylethanolamine (ditetradec-7-enoyl, n-C14:1) + Diphosphate in the cytosol. 2-acyl-glycerophospho-ethanolamine acyltransferase (n-C14:1), no gene assigned.
- 2-Acyl-sn-glycero-3-phosphoethanolamine (n-C16:0) + ATP + Hexadecanoate (n-C16:0) → AMP + Phosphatidylethanolamine (dihexadecanoyl, n-C16:0) + Diphosphate in the cytosol. 2-acyl-glycerophospho-ethanolamine acyltransferase (n-C16:0) (EC 2.3.1.40), no gene assigned.
- 2-Acyl-sn-glycero-3-phosphoglycerol (n-C12:0) + ATP + Dodecanoate (n-C12:0) → AMP + Phosphatidylglycerol (didodecanoyl, n-C12:0) + Diphosphate in the cytosol. 2-acyl-glycerophospho-glycerol acyltransferase (n-C12:0), no gene assigned.
- 2-Acyl-sn-glycero-3-phosphoglycerol (n-C14:0) + ATP + Tetradecanoate (n-C14:0) → AMP + Phosphatidylglycerol (ditetradecanoyl, n-C14:0) + Diphosphate in the cytosol. 2-acyl-glycerophospho-glycerol acyltransferase (n-C14:0), no gene assigned.
- 1,2-Diacyl-sn-glycerol (didodecanoyl, n-C12:0) + ATP → ADP + H+ + 1,2-didodecanoyl-sn-glycerol 3-phosphate in the cytosol. Diacylglycerol kinase (n-C12:0), encoded by WP_027107931.1 or WP_027108471.1.
- CTP + H+ + 1,2-didodecanoyl-sn-glycerol 3-phosphate → CDP-1,2-didodecanoylglycerol + Diphosphate in the cytosol. CDP-diacylglycerol synthetase (n-C12:0) (EC 2.7.7.41), encoded by WP_027107724.1.
- CDP-1,2-didodecanoylglycerol + Glycerol 3-phosphate → CMP + H+ + Phosphatidylglycerophosphate (didodecanoyl, n-C12:0) in the cytosol. Phosphatidylglycerol synthase (n-C12:0) (EC 2.7.8.5), encoded by WP_027109114.1.
- 1,2-Diacyl-sn-glycerol (ditetradecanoyl, n-C14:0) + ATP → ADP + H+ + 1,2-ditetradecanoyl-sn-glycerol 3-phosphate in the cytosol. Diacylglycerol kinase (n-C14:0), encoded by WP_027107931.1 or WP_027108471.1.
- CTP + H+ + 1,2-ditetradecanoyl-sn-glycerol 3-phosphate → CDP-1,2-ditetradecanoylglycerol + Diphosphate in the cytosol. CDP-diacylglycerol synthetase (n-C14:0) (EC 2.7.7.41), encoded by WP_027107724.1.
- CDP-1,2-ditetradecanoylglycerol + Glycerol 3-phosphate → CMP + H+ + Phosphatidylglycerophosphate (ditetradecanoyl, n-C14:0) in the cytosol. Phosphatidylglycerol synthase (n-C14:0), encoded by WP_027109114.1.
- 1,2-Diacyl-sn-glycerol (ditetradec-7-enoyl, n-C14:1) + ATP → ADP + H+ + 1,2-ditetradec-7-enoyl-sn-glycerol 3-phosphate in the cytosol. Diacylglycerol kinase (n-C14:1), encoded by WP_027107931.1.
- 1,2-Diacyl-sn-glycerol (dihexadecanoyl, n-C16:0) + ATP → ADP + H+ + 1,2-dihexadecanoyl-sn-glycerol 3-phosphate in the cytosol. Diacylglycerol kinase (n-C16:0) (EC 2.7.1.107), encoded by WP_027107931.1 or WP_027108471.1.
- CTP + H+ + 1,2-dihexadecanoyl-sn-glycerol 3-phosphate → CDP-1,2-dihexadecanoylglycerol + Diphosphate in the cytosol. CDP-diacylglycerol synthetase (n-C16:0) (EC 2.7.7.41), encoded by WP_027107724.1.
- CDP-1,2-dihexadecanoylglycerol + Myo-Inositol → CMP + H+ + Phosphatidyl 1D myo inositol in the cytosol. CDPPT160, no gene assigned.
- CDP-1,2-dihexadecanoylglycerol + Glycerol 3-phosphate → CMP + H+ + Phosphatidylglycerophosphate (dihexadecanoyl, n-C16:0) in the cytosol. Phosphatidylglycerol synthase (n-C16:0) (EC 2.7.8.5), encoded by WP_027109114.1.
- H2O + Phosphatidylglycerophosphate (dihexadecanoyl, n-C16:0) → Phosphatidylglycerol (dihexadecanoyl, n-C16:0) + Phosphate in the cytosol. Phosphatidylglycerol phosphate phosphatase (n-C16:0) (EC 3.1.3.27), no gene assigned.
- 1,2-Diacyl-sn-glycerol (dihexadec-9-enoyl, n-C16:1) + ATP → ADP + H+ + 1,2-dihexadec-9-enoyl-sn-glycerol 3-phosphate in the cytosol. Diacylglycerol kinase (n-C16:1), encoded by WP_027107931.1 or WP_027108471.1.
- CTP + H+ + 1,2-dihexadec-9-enoyl-sn-glycerol 3-phosphate → CDP-1,2-dihexadec-9-enoylglycerol + Diphosphate in the cytosol. CDP-diacylglycerol synthetase (n-C16:1) (EC 2.7.7.41), encoded by WP_027107724.1.
- CDP-1,2-dihexadec-9-enoylglycerol + Glycerol 3-phosphate → CMP + H+ + Phosphatidylglycerophosphate (dihexadec-9-enoyl, n-C16:1) in the cytosol. Phosphatidylglycerol synthase (n-C16:1) (EC 2.7.8.5), encoded by WP_027109114.1.
- 1,2-Diacyl-sn-glycerol (dioctadecanoyl, n-C18:0) + ATP → ADP + H+ + 1,2-dioctadecanoyl-sn-glycerol 3-phosphate in the cytosol. Diacylglycerol kinase (n-C18:0), encoded by WP_027107931.1 or WP_027108471.1.
- CTP + H+ + 1,2-dioctadecanoyl-sn-glycerol 3-phosphate → CDP-1,2-dioctadecanoylglycerol + Diphosphate in the cytosol. CDP-diacylglycerol synthetase (n-C18:0) (EC 2.7.7.41), encoded by WP_027107724.1.
- CDP-1,2-dioctadecanoylglycerol + Glycerol 3-phosphate → CMP + H+ + Phosphatidylglycerophosphate (dioctadecanoyl, n-C18:0) in the cytosol. Phosphatidylglycerol synthase (n-C18:0) (EC 2.7.8.5), encoded by WP_027109114.1.
- H2O + Phosphatidylglycerophosphate (dioctadecanoyl, n-C18:0) → Phosphatidylglycerol (dioctadecanoyl, n-C18:0) + Phosphate in the cytosol. Phosphatidylglycerol phosphate phosphatase (n-C18:0) (EC 3.1.3.27), no gene assigned.
- 1,2-Diacyl-sn-glycerol (dioctadec-11-enoyl, n-C18:1) + ATP → ADP + H+ + 1,2-dioctadec-11-enoyl-sn-glycerol 3-phosphate in the cytosol. Diacylglycerol kinase (n-C18:1), encoded by WP_027107931.1 or WP_027108471.1.
- CTP + H+ + 1,2-dioctadec-11-enoyl-sn-glycerol 3-phosphate → CDP-1,2-dioctadec-11-enoylglycerol + Diphosphate in the cytosol. CDP-diacylglycerol synthetase (n-C18:1) (EC 2.7.7.41), encoded by WP_027107724.1.
- CDP-1,2-dioctadec-11-enoylglycerol + Glycerol 3-phosphate → CMP + H+ + Phosphatidylglycerophosphate (dioctadec-11-enoyl, n-C18:1) in the cytosol. Phosphatidylglycerol synthase (n-C18:1) (EC 2.7.8.5), encoded by WP_027109114.1.
- H2O + Phosphatidylglycerophosphate (dioctadec-11-enoyl, n-C18:1) → Phosphatidylglycerol (dioctadec-11-enoyl, n-C18:1) + Phosphate in the cytosol. Phosphatidylglycerol phosphate phosphatase (n-C18:1) (EC 3.1.3.27), no gene assigned.
- 2-hexadec-9-enoyl-sn-glycerol 3-phosphate + H2O → Glycerol 3-phosphate + 2 H+ + Hexadecenoate (n-C16:1) in the cytosol. Lysophospholipase L2 (2-acylglycerophosphotidate, n-C16:1), no gene assigned.
- Dodecanoyl-ACP (n-C12:0ACP) + Glycerol 3-phosphate → 1-dodecanoyl-sn-glycerol 3-phosphate + Acyl carrier protein in the cytosol. Glycerol-3-phosphate acyltransferase (C12:0) (EC 2.3.1.15), encoded by WP_027107543.1.
- 1-dodecanoyl-sn-glycerol 3-phosphate + Dodecanoyl-ACP (n-C12:0ACP) → Acyl carrier protein + 1,2-didodecanoyl-sn-glycerol 3-phosphate in the cytosol. 1-tetradecanoyl-sn-glycerol 3-phosphate O-acyltransferase (n-C12:0) (EC 2.3.1.51), no gene assigned.
- Glycerol 3-phosphate + Myristoyl-ACP (n-C14:0ACP) → 1-tetradecanoyl-sn-glycerol 3-phosphate + Acyl carrier protein in the cytosol. Glycerol-3-phosphate acyltransferase (C14:0) (EC 2.3.1.15), encoded by WP_027107543.1.
- 1-tetradecanoyl-sn-glycerol 3-phosphate + Myristoyl-ACP (n-C14:0ACP) → Acyl carrier protein + 1,2-ditetradecanoyl-sn-glycerol 3-phosphate in the cytosol. 1-tetradecanoyl-sn-glycerol 3-phosphate O-acyltransferase (n-C14:0) (EC 2.3.1.51), no gene assigned.
- Glycerol 3-phosphate + Palmitoyl-ACP (n-C16:0ACP) → 1-hexadecanoyl-sn-glycerol 3-phosphate + Acyl carrier protein in the cytosol. Glycerol-3-phosphate acyltransferase (C16:0) (EC 2.3.1.15), encoded by WP_027107543.1.
- 1-hexadecanoyl-sn-glycerol 3-phosphate + Palmitoyl-ACP (n-C16:0ACP) → Acyl carrier protein + 1,2-dihexadecanoyl-sn-glycerol 3-phosphate in the cytosol. 1-hexadecanoyl-sn-glycerol 3-phosphate O-acyltransferase (n-C16:0) (EC 2.3.1.51), no gene assigned.
- Glycerol 3-phosphate + Cis-hexadec-9-enoyl-[acyl-carrier protein] (n-C16:1) → 1-hexadec-9-enoyl-sn-glycerol 3-phosphate + Acyl carrier protein in the cytosol. Glycerol-3-phosphate acyltransferase (C16:1) (EC 2.3.1.15), encoded by WP_027107543.1.
- 1-hexadec-9-enoyl-sn-glycerol 3-phosphate + Cis-hexadec-9-enoyl-[acyl-carrier protein] (n-C16:1) → Acyl carrier protein + 1,2-dihexadec-9-enoyl-sn-glycerol 3-phosphate in the cytosol. 1-hexadec-7-enoyl-sn-glycerol 3-phosphate O-acyltransferase (n-C16:1) (EC 2.3.1.51), no gene assigned.
- Glycerol 3-phosphate + Octadecanoyl-ACP (n-C18:0ACP) → 1-octadecanoyl-sn-glycerol 3-phosphate + Acyl carrier protein in the cytosol. Glycerol-3-phosphate acyltransferase (C18:0) (EC 2.3.1.15), encoded by WP_027107543.1.
- 1-octadecanoyl-sn-glycerol 3-phosphate + Octadecanoyl-ACP (n-C18:0ACP) → Acyl carrier protein + 1,2-dioctadecanoyl-sn-glycerol 3-phosphate in the cytosol. 1-octadecanoyl-sn-glycerol 3-phosphate O-acyltransferase (n-C18:0) (EC 2.3.1.51), no gene assigned.
- Glycerol 3-phosphate + Cis-octadec-11-enoyl-[acyl-carrier protein] (n-C18:1) → 1-octadec-11-enoyl-sn-glycerol 3-phosphate + Acyl carrier protein in the cytosol. Glycerol-3-phosphate acyltransferase (C18:1) (EC 2.3.1.15), encoded by WP_027107543.1.
- 1-octadec-11-enoyl-sn-glycerol 3-phosphate + Cis-octadec-11-enoyl-[acyl-carrier protein] (n-C18:1) → Acyl carrier protein + 1,2-dioctadec-11-enoyl-sn-glycerol 3-phosphate in the cytosol. 1-octadec-7-enoyl-sn-glycerol 3-phosphate O-acyltransferase (n-C18:1) (EC 2.3.1.51), no gene assigned.
- Glycerol 3-phosphate + NAD+ ⇌ Dihydroxyacetone phosphate + H+ + NADH in the cytosol. Glycerol-3-phosphate dehydrogenase (NAD) (EC 1.1.1.94), encoded by WP_027108880.1.
- 2-Acyl-sn-glycero-3-phosphoethanolamine (n-C16:1) + ATP + Hexadecenoate (n-C16:1) → AMP + Phosphatidylethanolamine (dihexadec-9enoyl, n-C16:1) + Diphosphate in the cytosol. 2-acyl-glycerophospho-ethanolamine acyltransferase (n-C16:1), no gene assigned.
- 2-Acyl-sn-glycero-3-phosphoglycerol (n-C16:1) + ATP + Hexadecenoate (n-C16:1) → AMP + Phosphatidylglycerol (dihexadec-9-enoyl, n-C16:1) + Diphosphate in the cytosol. 2-acyl-glycerophospho-glycerol acyltransferase (n-C16:1), no gene assigned.
- 2-octadecanoyl-sn-glycerol 3-phosphate + H2O → Glycerol 3-phosphate + 2 H+ + Octadecanoate (n-C18:0) in the cytosol. Lysophospholipase L2 (2-acylglycerophosphotidate, n-C18:0) (EC 3.1.1.5), no gene assigned.
- 2-Acyl-sn-glycero-3-phosphoethanolamine (n-C18:0) + ATP + Octadecanoate (n-C18:0) → AMP + Phosphatidylethanolamine (dioctadecanoyl, n-C18:0) + Diphosphate in the cytosol. 2-acyl-glycerophospho-ethanolamine acyltransferase (n-C18:0) (EC 2.3.1.40), no gene assigned.
- 2-octadec-11-enoyl-sn-glycerol 3-phosphate + H2O → Glycerol 3-phosphate + 2 H+ + Octadecenoate (n-C18:1) in the cytosol. Lysophospholipase L2 (2-acylglycerophosphotidate, n-C18:1), no gene assigned.
- 2-Acyl-sn-glycero-3-phosphoethanolamine (n-C18:1) + ATP + Octadecenoate (n-C18:1) → AMP + Phosphatidylethanolamine (dioctadec-11-enoyl, n-C18:1) + Diphosphate in the cytosol. 2-acyl-glycerophospho-ethanolamine acyltransferase (n-C18:1), no gene assigned.
- H2O + 1,2-didodecanoyl-sn-glycerol 3-phosphate → 1,2-Diacyl-sn-glycerol (didodecanoyl, n-C12:0) + Phosphate in the periplasm. Phosphatidate phosphatase (periplasmic, n-C12:0), no gene assigned.
- H2O + 1,2-ditetradecanoyl-sn-glycerol 3-phosphate → 1,2-Diacyl-sn-glycerol (ditetradecanoyl, n-C14:0) + Phosphate in the periplasm. Phosphatidate phosphatase (periplasmic, n-C14:0), no gene assigned.
- H2O + 1,2-ditetradec-7-enoyl-sn-glycerol 3-phosphate → 1,2-Diacyl-sn-glycerol (ditetradec-7-enoyl, n-C14:1) + Phosphate in the periplasm. Phosphatidate phosphatase (periplasmic, n-C14:1), no gene assigned.
- H2O + Phosphatidylglycerophosphate (didodecanoyl, n-C12:0) → Phosphatidylglycerol (didodecanoyl, n-C12:0) + Phosphate in the periplasm. Phosphatidylglycerol phosphate phosphatase (periplasm, n-C14:0) (EC 3.1.3.27), no gene assigned.
- H2O + Phosphatidylglycerol (didodecanoyl, n-C12:0) → 2-Acyl-sn-glycero-3-phosphoglycerol (n-C12:0) + Dodecanoate (n-C12:0) + H+ in the periplasm. Phospholipase A1 (phosphatidylglycerol, n-C12:0) (periplasm), no gene assigned.
- H2O + Phosphatidylglycerol (didodecanoyl, n-C12:0) → 1-Acyl-sn-glycero-3-phosphoglycerol (n-C12:0) + Dodecanoate (n-C12:0) + H+ in the periplasm. Phospholipase A2 (phosphatidylglycerol, n-C12:0) (periplasm), no gene assigned.
- 1-Acyl-sn-glycero-3-phosphoglycerol (n-C12:0) + H2O → Dodecanoate (n-C12:0) + Glycerophosphoglycerol + H+ in the periplasm. Lysophospholipase L1 (2-acylglycerophosphoglycerol, n-C12:0) (periplasm), no gene assigned.
- H2O + Phosphatidylglycerophosphate (ditetradecanoyl, n-C14:0) → Phosphatidylglycerol (ditetradecanoyl, n-C14:0) + Phosphate in the periplasm. Phosphatidylglycerol phosphate phosphatase (periplasm, n-C14:0), no gene assigned.
- H2O + Phosphatidylglycerol (ditetradecanoyl, n-C14:0) → 2-Acyl-sn-glycero-3-phosphoglycerol (n-C14:0) + H+ + Tetradecanoate (n-C14:0) in the periplasm. Phospholipase A1 (phosphatidylglycerol, n-C14:0) (periplasm), no gene assigned.
- H2O + Phosphatidylglycerol (ditetradecanoyl, n-C14:0) → 1-Acyl-sn-glycero-3-phosphoglycerol (n-C14:0) + H+ + Tetradecanoate (n-C14:0) in the periplasm. Phospholipase A2 (phosphatidylglycerol, n-C14:0) (periplasm), no gene assigned.
- 1-Acyl-sn-glycero-3-phosphoglycerol (n-C14:0) + H2O → Glycerophosphoglycerol + H+ + Tetradecanoate (n-C14:0) in the periplasm. Lysophospholipase L1 (2-acylglycerophosphoglycerol, n-C14:0) (periplasm), no gene assigned.
- H2O + Phosphatidylglycerophosphate (dihexadecanoyl, n-C16:0) → Phosphatidylglycerol (dihexadecanoyl, n-C16:0) + Phosphate in the periplasm. Phosphatidylglycerol phosphate phosphatase (periplasm, n-C16:0) (EC 3.1.3.27), no gene assigned.
- 2 Phosphatidylglycerol (dihexadecanoyl, n-C16:0) ⇌ Cardiolipin (tetrahexadecanoyl, n-C16:0) + Glycerol in the periplasm. Cardiolipin synthase (periplasmic, n-C16:0), no gene assigned.
- Cardiolipin (tetrahexadecanoyl, n-C16:0) + H2O → H+ + 1,2-dihexadecanoyl-sn-glycerol 3-phosphate + Phosphatidylglycerol (dihexadecanoyl, n-C16:0) in the periplasm. Cardiolipin hydrolase (periplasm, n-C16:0), no gene assigned.
- H2O + 1,2-dihexadecanoyl-sn-glycerol 3-phosphate → 1,2-Diacyl-sn-glycerol (dihexadecanoyl, n-C16:0) + Phosphate in the periplasm. Phosphatidate phosphatase (periplasmic, n-C16:0) (EC 3.1.3.4), no gene assigned.
- H2O + Phosphatidylglycerol (dihexadecanoyl, n-C16:0) → 1-Acyl-sn-glycero-3-phosphoglycerol (n-C16:0) + H+ + Hexadecanoate (n-C16:0) in the periplasm. Phospholipase A2 (phosphatidylglycerol, n-C16:0) (periplasm), no gene assigned.
- 1-Acyl-sn-glycero-3-phosphoglycerol (n-C16:0) + H2O → Glycerophosphoglycerol + H+ + Hexadecanoate (n-C16:0) in the periplasm. Lysophospholipase L1 (2-acylglycerophosphoglycerol, n-C16:0) (periplasm), no gene assigned.
- 2 Phosphatidylglycerol (dihexadec-9-enoyl, n-C16:1) ⇌ Cardiolipin (tetrahexadec-9-enoyl, n-C16:1) + Glycerol in the periplasm. Cardiolipin synthase (periplasmic, n-C16:1), no gene assigned.
- Cardiolipin (tetrahexadec-9-enoyl, n-C16:1) + H2O → H+ + 1,2-dihexadec-9-enoyl-sn-glycerol 3-phosphate + Phosphatidylglycerol (dihexadec-9-enoyl, n-C16:1) in the periplasm. Cardiolipin hydrolase (periplasm, n-C16:1), no gene assigned.
- H2O + 1,2-dihexadec-9-enoyl-sn-glycerol 3-phosphate → 1,2-Diacyl-sn-glycerol (dihexadec-9-enoyl, n-C16:1) + Phosphate in the periplasm. Phosphatidate phosphatase (periplasmic, n-C16:1), no gene assigned.
- H2O + 1,2-dihexadec-9-enoyl-sn-glycerol 3-phosphate → 2-hexadec-9-enoyl-sn-glycerol 3-phosphate + Hexadecenoate (n-C16:1) in the periplasm. Phospholipase A1 (phosphatidate, n-C16:1) (periplasm), no gene assigned.
- H2O + Phosphatidylglycerol (dihexadec-9-enoyl, n-C16:1) → 2-Acyl-sn-glycero-3-phosphoglycerol (n-C16:1) + H+ + Hexadecenoate (n-C16:1) in the periplasm. Phospholipase A1 (phosphatidylglycerol, n-C16:1) (periplasm), no gene assigned.
- 2 Phosphatidylglycerol (dioctadecanoyl, n-C18:0) ⇌ Cardiolipin (tetraoctadecanoyl, n-C18:0) + Glycerol in the periplasm. Cardiolipin synthase (periplasmic, n-C18:0), no gene assigned.
- Cardiolipin (tetraoctadecanoyl, n-C18:0) + H2O → H+ + 1,2-dioctadecanoyl-sn-glycerol 3-phosphate + Phosphatidylglycerol (dioctadecanoyl, n-C18:0) in the periplasm. Cardiolipin hydrolase (periplasm, n-C18:0), no gene assigned.
- H2O + 1,2-dioctadecanoyl-sn-glycerol 3-phosphate → 1,2-Diacyl-sn-glycerol (dioctadecanoyl, n-C18:0) + Phosphate in the periplasm. Phosphatidate phosphatase (periplasmic, n-C18:0), no gene assigned.
- H2O + 1,2-dioctadecanoyl-sn-glycerol 3-phosphate → 2-octadecanoyl-sn-glycerol 3-phosphate + Octadecanoate (n-C18:0) in the periplasm. Phospholipase A1 (phosphatidate, n-C18:0) (periplasm) (EC 3.1.1.32), no gene assigned.
- 2 Phosphatidylglycerol (dioctadec-11-enoyl, n-C18:1) ⇌ Cardiolipin (tetraoctadec-11-enoyl, n-C18:1) + Glycerol in the periplasm. Cardiolipin synthase (periplasmic, n-C18:1), no gene assigned.
- Cardiolipin (tetraoctadec-11-enoyl, n-C18:1) + H2O → H+ + 1,2-dioctadec-11-enoyl-sn-glycerol 3-phosphate + Phosphatidylglycerol (dioctadec-11-enoyl, n-C18:1) in the periplasm. Cardiolipin hydrolase (periplasm, n-C18:1), no gene assigned.
- H2O + 1,2-dioctadec-11-enoyl-sn-glycerol 3-phosphate → 1,2-Diacyl-sn-glycerol (dioctadec-11-enoyl, n-C18:1) + Phosphate in the periplasm. Phosphatidate phosphatase (periplasmic, n-C18:1), no gene assigned.
- H2O + 1,2-dioctadec-11-enoyl-sn-glycerol 3-phosphate → 2-octadec-11-enoyl-sn-glycerol 3-phosphate + Octadecenoate (n-C18:1) in the periplasm. Phospholipase A1 (phosphatidate, n-C18:1) (periplasm), no gene assigned.
- H2O + Phosphatidylglycerophosphate (dihexadec-9-enoyl, n-C16:1) → Phosphatidylglycerol (dihexadec-9-enoyl, n-C16:1) + Phosphate in the periplasm. Phosphatidylglycerol phosphate phosphatase (periplasm, n-C16:1) (EC 3.1.3.27), no gene assigned.
- H2O + Phosphatidylglycerophosphate (dioctadecanoyl, n-C18:0) → Phosphatidylglycerol (dioctadecanoyl, n-C18:0) + Phosphate in the periplasm. Phosphatidylglycerol phosphate phosphatase (periplasm, n-C18:0) (EC 3.1.3.27), no gene assigned.
- H2O + Phosphatidylglycerophosphate (dioctadec-11-enoyl, n-C18:1) → Phosphatidylglycerol (dioctadec-11-enoyl, n-C18:1) + Phosphate in the periplasm. Phosphatidylglycerol phosphate phosphatase (periplasm, n-C18:1) (EC 3.1.3.27), no gene assigned.
- H2O + Phosphatidylethanolamine (didodecanoyl, n-C12:0) → 2-Acyl-sn-glycero-3-phosphoethanolamine (n-C12:0) + Dodecanoate (n-C12:0) + H+ in the periplasm. Phospholipase A1 (phosphatidylethanolamine, n-C12:0) (periplasm), no gene assigned.
- H2O + Phosphatidylethanolamine (ditetradecanoyl, n-C14:0) → 2-Acyl-sn-glycero-3-phosphoethanolamine (n-C14:0) + H+ + Tetradecanoate (n-C14:0) in the periplasm. Phospholipase A1 (phosphatidylethanolamine, n-C14:0) (periplasm), no gene assigned.
- H2O + Phosphatidylethanolamine (ditetradec-7-enoyl, n-C14:1) → 2-Acyl-sn-glycero-3-phosphoethanolamine (n-C14:1) + H+ + Tetradecenoate (n-C14:1) in the periplasm. Phospholipase A1 (phosphatidylethanolamine, n-C14:1) (periplasm), no gene assigned.
- H2O + Phosphatidylethanolamine (dihexadecanoyl, n-C16:0) → 2-Acyl-sn-glycero-3-phosphoethanolamine (n-C16:0) + H+ + Hexadecanoate (n-C16:0) in the periplasm. Phospholipase A1 (phosphatidylethanolamine, n-C16:0) (periplasm) (EC 3.1.1.32), no gene assigned.
- H2O + Phosphatidylethanolamine (dihexadec-9enoyl, n-C16:1) → 2-Acyl-sn-glycero-3-phosphoethanolamine (n-C16:1) + H+ + Hexadecenoate (n-C16:1) in the periplasm. Phospholipase A1 (phosphatidylethanolamine, n-C16:1) (periplasm), no gene assigned.
- H2O + Phosphatidylethanolamine (dioctadecanoyl, n-C18:0) → 2-Acyl-sn-glycero-3-phosphoethanolamine (n-C18:0) + H+ + Octadecanoate (n-C18:0) in the periplasm. Phospholipase A1 (phosphatidylethanolamine, n-C18:0) (periplasm) (EC 3.1.1.32), no gene assigned.
- H2O + Phosphatidylethanolamine (dioctadec-11-enoyl, n-C18:1) → 2-Acyl-sn-glycero-3-phosphoethanolamine (n-C18:1) + H+ + Octadecenoate (n-C18:1) in the periplasm. Phospholipase A1 (phosphatidylethanolamine, n-C18:1) (periplasm), no gene assigned.

Genes: WP_027107931.1, WP_027108471.1, WP_027107724.1, WP_027107543.1, WP_027108880.1, WP_027109114.1